Phenylalanine metabolism in Staphylococcus aureus subsp. aureus ST398
Subsystem of 523796.83 (emmamglass/PATHGENN), a genome-scale metabolic model of Staphylococcus aureus subsp. aureus ST398. It holds 12 reactions and 19 genes.
The model file names no subsystems; reactions are grouped by the subsystem or pathway that their identifiers have in BiGG, VMH, KEGG or MetaCyc, so a group may be only a fragment of its pathway.
The model names genes by KEGG entries, such as aak:AA2016_6286. These are probably homologs, not this organism's own genes.

1. N-Benzoylglycine amidohydrolase, EC 3.5.1.32
   Hippurate + H2O ⇌ Glycine + Benzoate  (cytosol)
   Genes: aak:AA2016_6286 or ccup:BKK81_02780 or lim:L103DPR2_01683 or nen:NCHU2750_35540

2. 2,3-Dehydroadipyl-Coa Hydratase, EC 4.2.1.17
   (3S)-3-Hydroxyadipyl-CoA ⇌ 5-Carboxy-2-pentenoyl-CoA + H2O  (cytosol)
   Genes: dex:HWD60_13890

3. 2-phenylacetamide amidohydrolase, EC 3.5.1.4
   2-Phenylacetamide + H2O + H+ ⇌ PACT + NH3  (cytosol)
   Genes: vei:Veis_0353 or lagg:B0E33_10030

4. Phenylacetate-Coa Ligase, EC 6.2.1.30
   ATP + CoA + PACT → Phenylacetyl-CoA + PPi + AMP + 2 H+  (cytosol)
   Genes: dwd:DSCW_47150 or dalk:DSCA_28400

5. phenylacetyl-CoA:quinone oxidoreductase, EC 1.17.5.1
   2 Chinone + H2O + Phenylacetyl-CoA ⇌ Phenylglyoxylyl-CoA + 2 Quinol  (cytosol)
   Genes: azi:AzCIB_2846

6. phenylglyoxylyl-CoA hydrolase, EC 3.1.2.25
   H2O + Phenylglyoxylyl-CoA → Benzoylformate + CoA + H+  (cytosol)
   Genes: azi:AzCIB_2846

7. Acetaldehyde Dehydrogenase (Acetylating), EC 1.2.1.10
   NAD + CoA + Acetaldehyde ⇌ NADH + Acetyl-CoA + H+  (cytosol)
   Genes: sau:SA0143

8. Succinyl-CoA:acetyl-CoA C-acyltransferase, EC 2.3.1.-, 2.3.1.16, 2.3.1.174
   Acetyl-CoA + Succinyl-CoA ⇌ 3-Oxoadipyl-CoA + CoA  (cytosol)
   Genes: sug:SAPIG0241

9. Caffeoyl-CoA O-methyltransferase, EC 2.1.1.104
   Caffeoyl-CoA + S-Adenosyl-L-methionine ⇌ Feruloyl-CoA + S-Adenosyl-homocysteine + H+  (cytosol)
   Genes: bce:BC4378

10. 2-oxopent-4-enoate hydratase, EC 4.2.1.80
   Oxopent-4-enoate + H2O ⇌ 4-Hydroxy-2-oxovalerate  (cytosol)
   Genes: ebw:BWG_0239

11. Phenylalanine Transaminase, EC 2.6.1.1, 2.6.1.5, 2.6.1.57
   L-Glutamate + Phenylpyruvate ⇌ 2-Oxoglutarate + L-Phenylalanine  (cytosol)
   Genes: sug:SAPIG0801 or sud:ST398NM01_2728 or tphg:FUT81_09625 or mdv:C5Q96_00430

12. D-Phenylalanine:2-oxoglutarate aminotransferase, EC 2.6.1.21
   D-Phenylalanine + 2-Oxoglutarate ⇌ Phenylpyruvate + D-Glutamate  (cytosol)
   Genes: sam:MW1693

Genes: aak:AA2016_6286, ccup:BKK81_02780, lim:L103DPR2_01683, nen:NCHU2750_35540, dex:HWD60_13890, vei:Veis_0353, lagg:B0E33_10030, sau:SA0143, sug:SAPIG0801, sud:ST398NM01_2728, tphg:FUT81_09625, mdv:C5Q96_00430, dwd:DSCW_47150, dalk:DSCA_28400, bce:BC4378, sug:SAPIG0241, azi:AzCIB_2846, ebw:BWG_0239, sam:MW1693